Pathway: Glycerolipid metabolism - Brucella anthropi ATCC 49188
KEGG pathway oan00561
Organism: Brucella anthropi ATCC 49188 (Prokaryotes > Bacteria > Alphaproteobacteria > Brucella)
Genes are placed on KEGG's reference pathway by orthology. The organism may not use every step.
Class: Metabolism > Lipid metabolism

Reactions:
1-Acyl-sn-glycerol 3-phosphate => Phosphatidate. Phosphatidate + CoA <=> 1-Acyl-sn-glycerol 3-phosphate + Acyl-CoA (R02241, EC 2.3.1.51). Catalysed by 1-acyl-sn-glycerol-3-phosphate acyltransferase: Oant_0987.
Glycerol => sn-Glycerol 3-phosphate. ATP + Glycerol <=> ADP + sn-Glycerol 3-phosphate (R00847, EC 2.7.1.30). Catalysed by glycerol kinase: Oant_1086, Oant_2460.
Acyl phosphate + sn-Glycerol 3-phosphate => 1-Acyl-sn-glycerol 3-phosphate. Acyl phosphate + sn-Glycerol 3-phosphate <=> 1-Acyl-sn-glycerol 3-phosphate + Orthophosphate (R12241, EC 2.3.1.275). Catalysed by acyl phosphate:glycerol-3-phosphate acyltransferase: Oant_3668.
1,2-Diacyl-sn-glycerol => Phosphatidate. ATP + 1,2-Diacyl-sn-glycerol <=> ADP + Phosphatidate (R02240, EC 2.7.1.107). Catalysed by diacylglycerol kinase (ATP): Oant_2096.
1,2-Diacyl-sn-glycerol => 1,2-Diacyl-3-alpha-D-glucosyl-sn-glycerol. UDP-glucose + 1,2-Diacyl-sn-glycerol <=> UDP + 1,2-Diacyl-3-alpha-D-glucosyl-sn-glycerol (R10850, EC 2.4.1.337). Catalysed by 1,2-diacylglycerol 3-alpha-glucosyltransferase/glucuronosyltransferase: Oant_2105.
Glycerone => Glycerone phosphate. Phosphoenolpyruvate + Glycerone <=> Pyruvate + Glycerone phosphate (R01012, EC 2.7.1.121). Catalysed by phosphoenolpyruvate---glycerone phosphotransferase subunit DhaK: Oant_4069, Oant_4071, Oant_4368; phosphoenolpyruvate---glycerone phosphotransferase subunit DhaL: Oant_4070, Oant_4072, Oant_4367.
D-Glyceraldehyde <=> D-Glycerate. D-Glyceraldehyde + NAD+ + H2O <=> D-Glycerate + NADH + H+ (R01752, EC 1.2.1.3). Catalysed by aldehyde dehydrogenase (NAD+): Oant_1286, Oant_2836, Oant_3782.
D-Glycerate => 2-Phospho-D-glycerate. D-Glycerate + ATP <=> 2-Phospho-D-glycerate + ADP (R08572, EC 2.7.1.165). Catalysed by glycerate 2-kinase: Oant_0461, Oant_4591.
Glycerol <=> D-Glyceraldehyde. Glycerol + NADP+ <=> D-Glyceraldehyde + NADPH + H+ (R01041, EC 1.1.1.2). Catalysed by alcohol dehydrogenase (NADP+): Oant_3605.
Acyl-[acyl-carrier protein] => Acyl phosphate. Acyl-[acyl-carrier protein] + Orthophosphate <=> Acyl phosphate + Acyl-carrier protein (R12240, EC 2.3.1.274). Catalysed by phosphate acyltransferase: Oant_2520.
